One subsystem of L_lactis_NZ9000 (DriesClose/Validation-PaRMMoSaHN), a genome-scale metabolic model of an organism or community that the file does not name: 4 reactions and 1 gene.

1. D-glucose-6-phosphate aldose-ketose-isomerase, EC 5.3.1.9
   D-glucose-6-phosphate ⇌ D-fructose-6-phosphate  (cytosol)
   Genes: KDHFCO_12730

2. beta-D-Glucose 6-phosphate ketol-isomerase, EC 5.3.1.9
   beta-D-Glucose 6-phosphate ⇌ D-fructose-6-phosphate  (cytosol)
   Genes: KDHFCO_12730

3. alpha-D-Glucose 6-phosphate ketol-isomerase, EC 5.3.1.9
   D-glucose-6-phosphate ⇌ beta-D-Glucose 6-phosphate  (cytosol)
   Genes: KDHFCO_12730

4. alpha-D-Glucose 6-phosphate ketol-isomerase, EC 5.3.1.9
   6-O-phosphonato-alpha-D-glucopyranose ⇌ 6-O-phosphonato-beta-D-fructofuranose  (cytosol)
   Genes: KDHFCO_12730

Subsystem: D-sorbitol biosynthesis I